One subsystem of Model Exported from COBRA Toolbox (emilpaulitz/PCM), a genome-scale metabolic model of an organism or community that the file does not name: 4 reactions.

1. L-asparagine hydro-lyase (3-cyanoalanine-forming), EC 3.5.5.4, 4.2.1.65
   H2O, water + 3-Cyano-L-alanine + 0.447799 prot_standard => L-Asparagine  (chloroplast)
   Note: Evidence and GPR from Uniprot or BRENDA

2. L-cysteine hydrogen-sulfide-lyase (adding HCN), EC 4.4.1.9
   Cysteine + Hydrogen cyanide + 0.447799 prot_standard => H+, proton + 3-Cyano-L-alanine + Hydrosulfide  (chloroplast)
   Note: Evidence and GPR from Uniprot or BRENDA

3. L-cysteine hydrogen-sulfide-lyase (adding HCN) (reversible), EC 4.4.1.9
   H+, proton + 3-Cyano-L-alanine + Hydrosulfide + 0.447799 prot_standard => Cysteine + Hydrogen cyanide  (chloroplast)
   Note: Evidence and GPR from Uniprot or BRENDA

Boundary reactions, chloroplast, leaves the system: Hydrogen cyanide.

Subsystem: HCN detoxification